Pyruvate metabolism - Saccharolobus islandicus M.16.4
KEGG pathway sid00620
Organism: Saccharolobus islandicus M.16.4 (Prokaryotes > Archaea > Thermoproteota > Saccharolobus)
The steps and any description are KEGG's general ones. This genome's genes are matched to them by orthology.
Class: Metabolism > Carbohydrate metabolism

Pyruvate oxidation, pyruvate => acetyl-CoA (module M00307, complete in this genome):
1) Pyruvate + Thiamin diphosphate => 2-(alpha-Hydroxyethyl)thiamine diphosphate. Reaction R00014. No gene is listed for this step.
2) 2-(alpha-Hydroxyethyl)thiamine diphosphate + Enzyme N6-(lipoyl)lysine => [Dihydrolipoyllysine-residue acetyltransferase] S-acetyldihydrolipoyllysine + Thiamin diphosphate. Reaction R03270. No gene is listed for this step.
3) [Dihydrolipoyllysine-residue acetyltransferase] S-acetyldihydrolipoyllysine <=> Acetyl-CoA + Enzyme N6-(dihydrolipoyl)lysine. Acetyl-CoA + Enzyme N6-(dihydrolipoyl)lysine <=> CoA + [Dihydrolipoyllysine-residue acetyltransferase] S-acetyldihydrolipoyllysine (R02569, EC 2.3.1.12). Catalysed by pyruvate dehydrogenase E2 component (dihydrolipoyllysine-residue acetyltransferase): M164_0861.
- Alternative to steps 1-3: Pyruvate => Acetyl-CoA. Pyruvate + CoA + NAD+ <=> Acetyl-CoA + CO2 + NADH + H+ (R00209, EC 1.2.1.104). Catalysed by dihydrolipoyl dehydrogenase: M164_2728, M164_1095, M164_0857; pyruvate dehydrogenase E2 component (dihydrolipoyllysine-residue acetyltransferase): M164_0861. Alternatively: 2 Reduced ferredoxin + Acetyl-CoA + CO2 + 2 H+ <=> 2 Oxidized ferredoxin + Pyruvate + CoA (R01196, EC 1.2.7.1, 1.2.7.11). Catalysed by pyruvate ferredoxin oxidoreductase alpha subunit: M164_0365, M164_2552; pyruvate ferredoxin oxidoreductase beta subunit: M164_2553, M164_0364, M164_0395; pyruvate ferredoxin oxidoreductase delta subunit: M164_2551, M164_2843, M164_0397; pyruvate ferredoxin oxidoreductase gamma subunit: M164_0398, M164_2550; 2-oxoglutarate/2-oxoacid ferredoxin oxidoreductase subunit alpha: M164_2479; 2-oxoglutarate/2-oxoacid ferredoxin oxidoreductase subunit beta: M164_2478.
4) Enzyme N6-(dihydrolipoyl)lysine <=> Enzyme N6-(lipoyl)lysine. Enzyme N6-(dihydrolipoyl)lysine + NAD+ <=> Enzyme N6-(lipoyl)lysine + NADH + H+ (R07618, EC 1.8.1.4). Catalysed by dihydrolipoyl dehydrogenase: M164_2728, M164_1095, M164_0857.

CAM (Crassulacean acid metabolism), dark (module M00168, complete in this genome):
1) Phosphoenolpyruvate + CO2 => Oxaloacetate. Orthophosphate + Oxaloacetate <=> H2O + Phosphoenolpyruvate + CO2 (R00345, EC 4.1.1.31). Catalysed by phosphoenolpyruvate carboxylase: M164_0069.
2) Oxaloacetate <=> (S)-Malate. (S)-Malate + NAD+ <=> Oxaloacetate + NADH + H+ (R00342, EC 1.1.1.37). Catalysed by malate dehydrogenase: M164_2710.

Further reactions:
- Pyruvate <=> Phosphoenolpyruvate. ATP + Pyruvate + H2O <=> AMP + Phosphoenolpyruvate + Orthophosphate (R00199, EC 2.7.9.2). Catalysed by pyruvate, water dikinase: M164_1318.
- Phosphoenolpyruvate => Pyruvate. ATP + Pyruvate <=> ADP + Phosphoenolpyruvate (R00200, EC 2.7.1.40). Catalysed by pyruvate kinase: M164_1226.
- Acetyl phosphate => Acetate. Acetyl phosphate + H2O <=> Acetate + Orthophosphate (R00317, EC 3.6.1.7). Catalysed by acylphosphatase: M164_1316.
- Acetate <=> Acetyl-CoA. ATP + Acetate + CoA <=> ADP + Acetyl-CoA + Orthophosphate (R00229, EC 6.2.1.13). Catalysed by acetate---CoA ligase (ADP-forming): M164_0776.
- Acetate <=> Acetyl adenylate. ATP + Acetate <=> Diphosphate + Acetyl adenylate (R00316, EC 6.2.1.1). Catalysed by acetyl-CoA synthetase: M164_0033, M164_2450, M164_0732, M164_0835, M164_0687, M164_0697, M164_0708, M164_0869, M164_0839.
- Acetyl adenylate <=> Acetyl-CoA. Acetyl adenylate + CoA <=> AMP + Acetyl-CoA (R00236, EC 6.2.1.1). Catalysed by acetyl-CoA synthetase: M164_0033, M164_2450, M164_0732, M164_0835, M164_0687, M164_0697, M164_0708, M164_0869, M164_0839.
- Acetyl-CoA => Acetoacetyl-CoA. 2 Acetyl-CoA <=> CoA + Acetoacetyl-CoA (R00238, EC 2.3.1.9). Catalysed by acetyl-CoA C-acetyltransferase: M164_2440, M164_2672, M164_0192, M164_0705, M164_0706, M164_0846, M164_1583, M164_2604.
- Acetyl-CoA => (S)-Malate. (S)-Malate + CoA <=> Acetyl-CoA + H2O + Glyoxylate (R00472, EC 2.3.3.9). Catalysed by malate synthase: M164_0684.
- (S)-Malate <=> Pyruvate. (S)-Malate + NAD+ <=> Pyruvate + CO2 + NADH + H+ (R00214, EC 1.1.1.38). Catalysed by malate dehydrogenase (oxaloacetate-decarboxylating): M164_2444.
- Acetyl-CoA => alpha-Isopropylmalate. alpha-Isopropylmalate + CoA <=> Acetyl-CoA + 3-Methyl-2-oxobutanoic acid + H2O (R01213, EC 2.3.3.13). Catalysed by 2-isopropylmalate synthase: M164_2006, M164_1229, M164_0219.
- (R)-Lactate => Pyruvate. (R)-Lactate + 2 Ferricytochrome c <=> Pyruvate + 2 Ferrocytochrome c + 2 H+ (R00197, EC 1.1.2.4). Catalysed by D-lactate dehydrogenase (cytochrome): M164_2209.
- Phosphoenolpyruvate => Pyruvate. Nucleoside triphosphate + Pyruvate <=> NDP + Phosphoenolpyruvate (R02320, EC 2.7.1.40). Catalysed by pyruvate kinase: M164_1226.
- Oxaloacetate <=> Phosphoenolpyruvate. GTP + Oxaloacetate <=> GDP + Phosphoenolpyruvate + CO2 (R00431, EC 4.1.1.32). Catalysed by phosphoenolpyruvate carboxykinase (GTP): M164_0433.
- Oxaloacetate <=> Phosphoenolpyruvate. ITP + Oxaloacetate <=> IDP + Phosphoenolpyruvate + CO2 (R00726, EC 4.1.1.32). Catalysed by phosphoenolpyruvate carboxykinase (GTP): M164_0433.
- (S)-Malate <=> Fumarate. (S)-Malate <=> Fumarate + H2O (R01082, EC 4.2.1.2). Catalysed by fumarate hydratase, class II: M164_1136.
- Ethanol <=> Acetaldehyde. Ethanol + NAD+ <=> Acetaldehyde + NADH + H+ (R00754, EC 1.1.1.1). Catalysed by alcohol dehydrogenase: M164_0412; alcohol dehydrogenase, propanol-preferring: M164_0866, M164_0432, M164_0309.

Modules complete in this genome:
- CAM (Crassulacean acid metabolism), dark (M00168)
- Pyruvate oxidation, pyruvate => acetyl-CoA (M00307)
